Lactobacillus salivarius strain CCuG47826 (Tjmoutinho/Lactobacillus), a genome-scale metabolic model of Ligilactobacillus salivarius: subsystems with one or two reactions
The model file names no subsystems; reactions are grouped by the subsystem or pathway that their identifiers have in BiGG, VMH, KEGG or MetaCyc, so a group may be only a fragment of its pathway.

Sphingolipid metabolism
- H2O + LacCer <=> Galactose + Glucocerebroside in the cytosol. beta-D-Galactosyl-1,4-beta-D-glucosylceramide galactohydrolase (EC 3.2.1.23), encoded by 1624__SBML_DOT<SBML_DOT__peg_._1588.
- H2O + LacCer <=> beta D-Galactose + Glucocerebroside in the cytosol. beta-D-Galactosyl-1,4-beta-D-glucosylceramide galactohydrolase (EC 3.2.1.23), encoded by 1624__SBML_DOT<SBML_DOT__peg_._1588.

Benzoate degradation
- NADP + (S)-3-Hydroxybutyryl-CoA <=> NADPH + H+ + Acetoacetyl-CoA in the cytosol. (S)-3-Hydroxybutanoyl-CoA:NADP+ oxidoreductase (EC 1.1.1.157), encoded by 1624__SBML_DOT<SBML_DOT__peg_._1396 or 1624__SBML_DOT<SBML_DOT__peg_._1396.
- H+ + 4-Carboxymuconolactone => CO2 + 3-oxoadipate-enol-lactone in the cytosol. 4-Carboxymuconolactone carboxy-lyase (EC 4.1.1.44), encoded by 1624__SBML_DOT<SBML_DOT__peg_._1387 or 1624__SBML_DOT<SBML_DOT__peg_._1388.

Limonene and pinene degradation
- H2O + NAD + trans-2-Methyl-5-isopropylhexa-2,5-dienal <=> NADH + 2 H+ + trans-2-Methyl-5-isopropylhexa-2,5-dienoic acid in the cytosol. trans-2-Methyl-5-isopropylhexa-2,5-dienal dehydrogenase (EC 1.2.1.-), encoded by 1624__SBML_DOT<SBML_DOT__peg_._1522.
- H2O + NAD + cis-2-Methyl-5-isopropylhexa-2,5-dienal <=> NADH + 2 H+ + cis-2-Methyl-5-isopropylhexa-2,5-dienoic acid in the cytosol. cis-2-Methyl-5-isopropylhexa-2,5-dienal dehydrogenase (EC 1.2.1.-), encoded by 1624__SBML_DOT<SBML_DOT__peg_._1522.

S-adenosyl-L-methionine cycle I
- S-Ribosylhomocysteine => Homocysteine + 4-5-dihydroxy-2-3-pentanedione in the cytosol. S-ribosylhomocysteine lyase (EC 4.4.1.21), encoded by 1624__SBML_DOT<SBML_DOT__peg_._446.

glycerol-3-phosphate to cytochrome bo oxidase electron transfer
- Glycerol-3-phosphate + Ubiquinone-8 => Glycerone-phosphate + Ubiquinol-8 in the cytosol. sn-glycerol 3-phosphate:ubiquinone-8 oxidoreductase (EC 1.1.5.3, 1.1.99.5), encoded by 1624__SBML_DOT<SBML_DOT__peg_._1369.
- Glycerol-3-phosphate + 2-Demethylmenaquinone 8 => Glycerone-phosphate + 2-Demethylmenaquinol 8 in the cytosol. anaerobic glycerol-3-phosphate dehydrogenase (EC 1.1.5.3, 1.1.99.5), encoded by 1624__SBML_DOT<SBML_DOT__peg_._1369.

(aminomethyl)phosphonate degradation
- H2O + PPi => 2 Phosphate + H+ in the cytosol. diphosphate phosphohydrolase (EC 3.6.1.1), encoded by 1624__SBML_DOT<SBML_DOT__peg_._70.

beta-Alanine metabolism
- H2O + N-Acetyl-beta-alanine <=> Acetate + beta-Alanine in the cytosol. N-Acetyl-beta-alanine amidohydrolase (EC 3.5.1.21), encoded by 1624__SBML_DOT<SBML_DOT__peg_._811.
- beta-Alanyl-CoA <=> NH3 + Acrylyl-CoA in the cytosol. beta-alanyl-CoA ammonia-lyase (acryloyl-CoA-forming) (EC 4.3.1.6), encoded by 1624__SBML_DOT<SBML_DOT__peg_._1517.

Phosphonate and phosphinate metabolism
- CTP + Ciliatine <=> PPi + H+ + CMPciliatine in the cytosol. CTP:ethanolamine-phosphate cytidylyltransferase (EC 2.7.7.14), encoded by 1624__SBML_DOT<SBML_DOT__peg_._1703.

Ascorbate and aldarate metabolism
- D-Mucic acid => H2O + 5-Dehydro-4-deoxy-D-glucarate in the cytosol. galactarate hydro-lyase (5-dehydro-4-deoxy-D-glucarate-forming) (EC 4.2.1.42), encoded by 1624__SBML_DOT<SBML_DOT__peg_._901.
- Phosphate + H+ + GDP-L-galactose <=> GDP + L-Galactose 1-phosphate in the cytosol. rxn07493 (EC 2.7.7.-, 2.7.7.69), encoded by 1624__SBML_DOT<SBML_DOT__peg_._1905.

2-deoxy-D-glucose 6-phosphate degradation
- NAD + 2-Deoxy-D-gluconate <=> NADH + H+ + 3-Dehydro-2-deoxy-D-gluconate in the cytosol. 2-deoxy-D-gluconate 3-dehydrogenase (EC 1.1.1.125), encoded by 1624__SBML_DOT<SBML_DOT__peg_._1183.

Inositol phosphate metabolism
- H2O + Inositol 1-phosphate => Phosphate + L-Inositol in the cytosol. 1D-myo-Inositol 1-phosphate phosphohydrolase (EC 3.1.3.25), encoded by 1624__SBML_DOT<SBML_DOT__peg_._1851.
- H2O + Inositol 4-phosphate => Phosphate + L-Inositol in the cytosol. 1D-myo-Inositol 4-phosphate phosphohydrolase (EC 3.1.3.25), encoded by 1624__SBML_DOT<SBML_DOT__peg_._1851.

pyruvate fermentation to opines
- H2O + NAD + beta-Alanopine <=> NADH + Pyruvate + H+ + beta-Alanine in the cytosol. N-(D-1-carboxyethyl)-beta-alanine:NAD+ oxidoreductase (beta-alanine-forming) (EC 1.5.1.26), encoded by 1624__SBML_DOT<SBML_DOT__peg_._1908.

L-proline biosynthesis II (from arginine)
- H2O + 2 H+ + Citrulline <=> CO2 + NH3 + Ornithine in the cytosol. L-Citrulline N5-carbamoyldihydrolase (EC 3.5.1.20), encoded by 1624__SBML_DOT<SBML_DOT__peg_._1191 or 1624__SBML_DOT<SBML_DOT__peg_._1720.

poly(ribitol phosphate) wall teichoic acid biosynthesis I (B. subtilis)
- UDP-N-acetyl-D-mannosamine + Undecaprenyl diphospho N-acetyl-glucosamine <=> UDP + N-Acetyl-beta-D-mannosaminyl-1,4-N-acetyl-D- glucosaminyldiphosphoundecaprenol in the cytosol. UDP-N-acetyl-D-mannosamine:N-acetyl-beta-D-glucosaminyldiphosphoundecaprenol beta-1,4-N-acetylmannosaminyltransferase (EC 2.4.1.187), encoded by 1624__SBML_DOT<SBML_DOT__peg_._517.

fructan biosynthesis
- 2 Sucrose <=> D-Glucose + 1F-beta-D-Fructosylsucrose in the cytosol. sucrose:sucrose 1'-beta-D-fructosyltransferase (EC 2.4.1.99), encoded by 1624__SBML_DOT<SBML_DOT__peg_._1057 or 1624__SBML_DOT<SBML_DOT__peg_._516.

glycerol degradation I
- Glycerol [cytosol] <=> Glycerol [extracellular]. glycerol transport in/out via diffusion reversible, encoded by 1624__SBML_DOT<SBML_DOT__peg_._1370 or 1624__SBML_DOT<SBML_DOT__peg_._1667 or 1624__SBML_DOT<SBML_DOT__peg_._979.

citrate lyase activation
- ATP + Dephospho-CoA <=> Adenine + 2'-(5''-triphosphoribosyl)-3'-dephospho-CoA in the cytosol. ATP:3'-dephospho-CoA 5-triphosphoribosyltransferase (EC 2.4.2.52, 2.7.8.25), encoded by 1624__SBML_DOT<SBML_DOT__peg_._1790.

Butirosin and neomycin biosynthesis
- NADH + FMN + 2 H+ => NAD + FMNH2 in the cytosol. FMNH2:NAD+ oxidoreductase (EC 1.5.1.-, 1.5.1.29, 1.5.1.39), encoded by 1624__SBML_DOT<SBML_DOT__peg_._852.

Clavulanic acid biosynthesis
- L-Arginine + Glyceraldehyde3-phosphate <=> Phosphate + H+ + L-N2-(2-Carboxyethyl)arginine in the cytosol. rxn03762 (EC 2.5.1.66), encoded by 1624__SBML_DOT<SBML_DOT__peg_._1554 or 1624__SBML_DOT<SBML_DOT__peg_._1800.

Riboflavin metabolism
- ATP + Riboflavin <=> ADP + FMN + H+ in the cytosol. ATP:riboflavin 5'-phosphotransferase (EC 2.7.1.26), encoded by 1624__SBML_DOT<SBML_DOT__peg_._1774 and 1624__SBML_DOT<SBML_DOT__peg_._1774.
- ATP + FMN => PPi + FAD in the cytosol. ATP:FMN adenylyltransferase (EC 2.7.7.2), encoded by 1624__SBML_DOT<SBML_DOT__peg_._1774 and 1624__SBML_DOT<SBML_DOT__peg_._1774.

Aminobenzoate degradation
- H2O + Benzamide => NH3 + Benzoate in the cytosol. Acylamide aminohydrolase (EC 3.5.1.4), encoded by 1624__SBML_DOT<SBML_DOT__peg_._1262.
- H2O + 4-Nitrophenyl phosphate => Phosphate + PNP in the cytosol. 4-Nitrophenyl phosphate phosphohydrolase (EC 3.1.3.1, 3.1.3.2, 3.1.3.41), encoded by 1624__SBML_DOT<SBML_DOT__peg_._683.

acetyl-CoA fermentation to butanoate II
- NADP + 3-Hydroxybutanoyl-CoA <=> NADPH + 2 H+ + Acetoacetyl-CoA in the cytosol. (S)-3-Hydroxybutanoyl-CoA:NADP+ oxidoreductase (EC 1.1.1.157, 1.1.1.36), encoded by 1624__SBML_DOT<SBML_DOT__peg_._1396.

Synthesis and degradation of ketone bodies
- H2O + Acetyl-CoA + Acetoacetyl-CoA => CoA + H+ + HMG-CoA in the cytosol. acetyl-CoA:acetoacetyl-CoA C-acetyltransferase (thioester-hydrolysing, carboxymethyl-forming) (EC 2.3.3.10, 4.1.3.5), encoded by 1624__SBML_DOT<SBML_DOT__peg_._1725.

Ether lipid metabolism
- CMP + 2 H+ + Plasmenylethanolamine <=> CDPethanolamine + 1-Alkenyl-2-acylglycerol in the cytosol. rxn07261 (EC 2.7.8.1), encoded by 1624__SBML_DOT<SBML_DOT__peg_._293.
- CDPethanolamine + 1-Alkyl-2-acylglycerol <=> CMP + 2 H+ + 1-Alkyl-2-acylglycerophosphoethanolamine in the cytosol. CDPethanolamine:1-alkyl-2-acylglycerol ethanolaminephosphotransferase (EC 2.7.8.1), encoded by 1624__SBML_DOT<SBML_DOT__peg_._293.

Lipoic acid metabolism
- ATP + Lipoate <=> PPi + Lipoyl-AMP in the cytosol. ATP:lipoate adenylyltransferase (EC 2.7.7.63), encoded by 1624__SBML_DOT<SBML_DOT__peg_._1410 or 1624__SBML_DOT<SBML_DOT__peg_._1411.

succinoglycan biosynthesis
- UDP-galactose + Undecaprenylphosphate <=> UMP + alpha-D-Galactosyl-diphosphoundecaprenol in the cytosol. UDP galactose:undecaprenyl-phosphate galactose phosphotransferase (EC 2.7.8.6), encoded by 1624__SBML_DOT<SBML_DOT__peg_._904.

Polycyclic aromatic hydrocarbon degradation
- H2O + NAD + 1-Hydroxy-2-naphthaldehyde <=> NADH + 2 H+ + 1-Hydroxy-2-naphthoate in the cytosol. rxn03921 (EC 1.2.1.-), encoded by 1624__SBML_DOT<SBML_DOT__peg_._1522.
- H2O + NAD + o-Formylbenzoic acid <=> NADH + 2 H+ + Phthalate in the cytosol. 2-formylbenzoate:NAD+ oxidoreductase (EC 1.2.1.78), encoded by 1624__SBML_DOT<SBML_DOT__peg_._1522.

Lysine degradation
- 2-Oxo-6-aminocaproate => H2O + H+ + delta1-Piperideine-2-carboxylate in the cytosol. 6-Amino-2-oxohexanoate cyclation, no gene assigned.
- H2O + NADP + Lysopine <=> NADPH + Pyruvate + L-Lysine + H+ in the cytosol. N2-(D-1-carboxylethyl)-L-lysine:NADP+ oxidoreductase (L-lysine-forming) (EC 1.5.1.16), encoded by 1624__SBML_DOT<SBML_DOT__peg_._519.

Chloroalkane and chloroalkene degradation
- NAD + trans-3-Chloro-2-propene-1-ol <=> NADH + H+ + 3-Chloroallyl aldehyde in the cytosol. trans-3-Chloro-2-propene-1-ol:NAD+ oxidoreductase (EC 1.1.1.1), encoded by 1624__SBML_DOT<SBML_DOT__peg_._1126 or 1624__SBML_DOT<SBML_DOT__peg_._1235 or 1624__SBML_DOT<SBML_DOT__peg_._565.
- NAD + cis-3-Chloro-2-propene-1-ol <=> NADH + H+ + cis-3-Chloroallyl aldehyde in the cytosol. cis-3-Chloro-2-propene-1-ol:NAD+ oxidoreductase (EC 1.1.1.1), encoded by 1624__SBML_DOT<SBML_DOT__peg_._1126 or 1624__SBML_DOT<SBML_DOT__peg_._1235 or 1624__SBML_DOT<SBML_DOT__peg_._565.

Flavone and flavonol biosynthesis
- S-Adenosyl-L-methionine + Apigenin <=> S-Adenosyl-homocysteine + H+ + Acacetin in the cytosol. S-Adenosyl-L-methionine:5,7,4'-trihydroxyflavone 4'-O-methyltransferase (EC 2.1.1.75), encoded by 1624__SBML_DOT<SBML_DOT__peg_._190.

Butanoate metabolism
- ACTN <=> (S)-Acetoin in the cytosol. (R)-Acetoin racemase (EC 5.1.2.4), encoded by 1624__SBML_DOT<SBML_DOT__peg_._1199.

rubber biosynthesis
- Isopentenyldiphosphate + Farnesyldiphosphate => PPi + H+ + trans,trans,cis-Geranylgeranyl diphosphate in the cytosol. Farnesyl diphosphate:Isopentenyl diphosphate farnesyl cistransferase (EC 2.5.1.-), encoded by 1624__SBML_DOT<SBML_DOT__peg_._1762.

Nitrogen metabolism
- H2O + NADP + Nitrite <=> NADPH + H+ + Nitrate in the cytosol. nitrite:NADP+ oxidoreductase (EC 1.7.1.2, 1.7.1.3), encoded by 1624__SBML_DOT<SBML_DOT__peg_._412.

sophoraflavanone G biosynthesis
- DMAPP + Leachianone G <=> PPi + H+ + Sophoraflavanone G in the cytosol. dimethylallyl-diphosphate:leachianone-G 2''-dimethylallyltransferase (EC 2.5.1.71), encoded by 1624__SBML_DOT<SBML_DOT__peg_._1753.

galactitol degradation
- NAD + Galactitol 1-phosphate <=> NADH + L-Tagatose 6-phosphate in the cytosol. galactitol-1-phosphate:NAD+ oxidoreductase (EC 1.1.1.251), encoded by 1624__SBML_DOT<SBML_DOT__peg_._1282 or 1624__SBML_DOT<SBML_DOT__peg_._1283.

glycerol degradation V
- Phosphoenolpyruvate + Glycerone <=> Pyruvate + Glycerone-phosphate in the cytosol. Phosphoenolpyruvate:glycerone phosphotransferase (EC 2.7.1.121), encoded by 1624__SBML_DOT<SBML_DOT__peg_._980 or 1624__SBML_DOT<SBML_DOT__peg_._980 or 1624__SBML_DOT<SBML_DOT__peg_._981 or 1624__SBML_DOT<SBML_DOT__peg_._982.

heterolactic fermentation
- NAD + 6-Phospho-D-gluconate <=> NADH + CO2 + D-Ribulose5-phosphate in the cytosol. rxn11040 (EC 1.1.1.343, 1.1.1.44), encoded by 1624__SBML_DOT<SBML_DOT__peg_._1843.

ATP biosynthesis
- ADP [cytosol] + Phosphate [cytosol] + 4 H+ [extracellular] <=> H2O [cytosol] + ATP [cytosol] + 3 H+ [cytosol]. F(1)-ATPase (EC 3.6.3.14, 7.1.2.2), encoded by 1624__SBML_DOT<SBML_DOT__peg_._1794 and 1624__SBML_DOT<SBML_DOT__peg_._1795 and 1624__SBML_DOT<SBML_DOT__peg_._1796 and 1624__SBML_DOT<SBML_DOT__peg_._1797 and 1624__SBML_DOT<SBML_DOT__peg_._1798.

Citrate cycle (TCA cycle)
- L-Malate <=> H2O + Fumarate in the cytosol. (S)-malate hydro-lyase (fumarate-forming) (EC 4.2.1.2), encoded by 1624__SBML_DOT<SBML_DOT__peg_._688.

Lipopolysaccharide biosynthesis
- CTP + KDO => PPi + H+ + CMP-KDO in the cytosol. CTP:3-deoxy-D-manno-octulosonate cytidylyltransferase (EC 2.7.7.38), encoded by 1624__SBML_DOT<SBML_DOT__peg_._1763.

superpathway of methylglyoxal degradation
- D-Lactate + Ubiquinone-8 => Pyruvate + Ubiquinol-8 in the cytosol. D-lactate dehydrogenase (EC 1.1.-.-, 1.1.2.4, 1.1.5.-), encoded by 1624__SBML_DOT<SBML_DOT__peg_._1218 or 1624__SBML_DOT<SBML_DOT__peg_._1324 or 1624__SBML_DOT<SBML_DOT__peg_._1520.

aerobic respiration I (cytochrome c)
- NADH + H+ + Ubiquinone-8 => NAD + Ubiquinol-8 in the cytosol. dihydronicotinamide adenine dinucleotide-coenzyme Q reductase (EC 1.6.5.2, 1.6.5.3, 1.6.5.9), encoded by 1624__SBML_DOT<SBML_DOT__peg_._1275 or 1624__SBML_DOT<SBML_DOT__peg_._1394 or 1624__SBML_DOT<SBML_DOT__peg_._265.

lactose degradation II
- H2O + 3-Ketolactose <=> beta-D-Glucose + 3-Keto-beta-D-galactose in the cytosol. 3-Ketolactose galactohydrolase (EC 3.2.1.23), encoded by 1624__SBML_DOT<SBML_DOT__peg_._1588.

Toluene degradation
- NAD + (Hydroxymethylphenyl)succinyl-CoA <=> NADH + H+ + Benzoylsuccinyl-CoA in the cytosol. (3S)-3-Hydroxyacyl-CoA:NAD+ oxidoreductase (EC 1.1.1.35), encoded by 1624__SBML_DOT<SBML_DOT__peg_._1396.

Penicillin and cephalosporin biosynthesis
- Isopenicillin N <=> Penicillin N in the cytosol. rxn02896 (EC 5.1.1.17), encoded by 1624__SBML_DOT<SBML_DOT__peg_._1111.

Carotenoid biosynthesis
- Violaxanthin <=> Neoxanthin in the cytosol. violaxanthin-neoxanthin isomerase (epoxide-opening) (EC 5.3.99.9), encoded by 1624__SBML_DOT<SBML_DOT__peg_._510 or 1624__SBML_DOT<SBML_DOT__peg_._545 or 1624__SBML_DOT<SBML_DOT__peg_._846 or 1624__SBML_DOT<SBML_DOT__peg_._859.
- 9'-cis-Neoxanthin <=> 9-cis-Violaxanthin in the cytosol. violaxanthin-neoxanthin isomerase (epoxide-opening) (EC 5.3.99.9), encoded by 1624__SBML_DOT<SBML_DOT__peg_._510 or 1624__SBML_DOT<SBML_DOT__peg_._545 or 1624__SBML_DOT<SBML_DOT__peg_._846 or 1624__SBML_DOT<SBML_DOT__peg_._859.

Cyanoamino acid metabolism
- (Z)-Phenylacetaldehyde oxime <=> H2O + Benzyl cyanide in the cytosol. (Z)-phenylacetaldehyde-oxime hydro-lyase (EC 4.99.1.7), encoded by 1624__SBML_DOT<SBML_DOT__peg_._1571.

Selenocompound metabolism
- H2O + ATP + Selenide <=> Phosphate + AMP + 2 H+ + Selenophosphate in the cytosol. ATP:selenide, water phosphotransferase (EC 2.7.9.3), encoded by 1624__SBML_DOT<SBML_DOT__peg_._1121.

Metabolism of xenobiotics by cytochrome P450
- NADH + H+ + Chloral hydrate <=> H2O + NAD + Trichloroethanol in the cytosol. Trichloroethanol:NAD+ oxidoreductase (EC 1.1.1.1), encoded by 1624__SBML_DOT<SBML_DOT__peg_._1126 or 1624__SBML_DOT<SBML_DOT__peg_._1235 or 1624__SBML_DOT<SBML_DOT__peg_._565.

Glycosphingolipid biosynthesis - ganglio series
- CMP-N-acetylneuraminate + GM3 <=> CMP + H+ + GD3 in the cytosol. CMP-N-acetylneuraminate:alpha-N-acetylneuraminyl-2,3-beta-D-galactoside alpha-2,8-N-acetylneuraminyltransferase (EC 2.4.99.8), encoded by 1624__SBML_DOT<SBML_DOT__peg_._1735.
- H2O + GM1 <=> Galactose + GM2 in the cytosol. D-Galactosyl-N-acetyl-D-galactosaminyl-(N-acetylneuraminyl)-D- galactosyl-D-glucosylceramide galactohydrolase (EC 3.2.1.23), encoded by 1624__SBML_DOT<SBML_DOT__peg_._1588.

L-methionine salvage from L-homocysteine
- Homocysteine + S-Methyl-L-methionine <=> 2 L-Methionine + H+ in the cytosol. S-methylmethionine homocysteine transmethylase (EC 2.1.1.10), encoded by 1624__SBML_DOT<SBML_DOT__peg_._534.

L-lysine biosynthesis V
- NADPH + H+ + N2-Acetyl-L-aminoadipyl-delta-phosphate => NADP + Phosphate + N2-Acetyl-L-aminoadipate semialdehyde in the cytosol. rxn04658 (EC 1.2.1.-), encoded by 1624__SBML_DOT<SBML_DOT__peg_._1522.

Drug metabolism - other enzymes
- PRPP + 5-FU <=> PPi + 5-Fluorouridine monophosphate in the cytosol. 5-fluorouridine monophosphate:diphosphate phospho-alpha-D-ribosyl-transferase (EC 2.4.2.10), encoded by 1624__SBML_DOT<SBML_DOT__peg_._1866.
- H2O + H+ + 5'-Deoxy-5-fluorocytidine <=> NH3 + Doxifluridine in the cytosol. 5'-deoxy-5-fluorocytidine aminohydrolase (EC 3.5.4.5), encoded by 1624__SBML_DOT<SBML_DOT__peg_._1732.

Styrene degradation
- H2O + Acrylamide => NH3 + Acrylate in the cytosol. AMID5 (EC 3.5.1.4), encoded by 1624__SBML_DOT<SBML_DOT__peg_._1262.

C5-Branched dibasic acid metabolism
- CO2 + 2-Oxobutyrate <=> H+ + Methyloxaloacetate in the cytosol. methyloxaloacetate carboxy-lyase (2-oxobutanoate-forming) (EC 4.1.1.3), encoded by 1624__SBML_DOT<SBML_DOT__peg_._1883.

Tyrosine metabolism
- O2 + 2 p-hydroxyphenylpyruvate <=> 2 CO2 + 2 4-Hydroxyphenylacetate in the cytosol. 4-Hydroxyphenylpyruvate:oxygen oxidoreductase (decarboxylating) (EC 1.2.3.13), encoded by 1624__SBML_DOT<SBML_DOT__peg_._26 or 1624__SBML_DOT<SBML_DOT__peg_._738.
- NAD + 3,4-Dihydroxyphenylethyleneglycol <=> NADH + H+ + 3,4-Dihydroxymandelaldehyde in the cytosol. 3,4-Dihydroxyphenylethyleneglycol:NAD+ oxidoreductase (EC 1.1.1.1), encoded by 1624__SBML_DOT<SBML_DOT__peg_._1126 or 1624__SBML_DOT<SBML_DOT__peg_._1235 or 1624__SBML_DOT<SBML_DOT__peg_._565.

sedoheptulose bisphosphate bypass
- ATP + Sedoheptulose7-phosphate <=> ADP + H+ + Sedoheptulose 1,7-bisphosphate in the cytosol. ATP:Sedoheptulose 7-phosphate 1-phosphotransferase (EC 2.7.1.11), encoded by 1624__SBML_DOT<SBML_DOT__peg_._109 or (1624__SBML_DOT<SBML_DOT__peg_._1716 or 1624__SBML_DOT<SBML_DOT__peg_._992).

Polyketide sugar unit biosynthesis
- dTDP-4-amino-4,6-dideoxy-D-glucose <=> NH3 + dTDP-3-oxo-4,6-dideoxy-D-glucose in the cytosol. dTDP-4-amino-4,6-dideoxy-D-glucose ammonia-lyase(dTDP-3-oxo-4,6-dideoxy-D-glucose-forming) (EC 4.3.1.-), encoded by 1624__SBML_DOT<SBML_DOT__peg_._633.

pentose phosphate pathway (oxidative branch) I
- NADP + D-glucose-6-phosphate <=> NADPH + H+ + 6-phospho-D-glucono-1-5-lactone in the cytosol. D-glucose-6-phosphate:NADP+ 1-oxidoreductase (EC 1.1.1.363, 1.1.1.49), encoded by 1624__SBML_DOT<SBML_DOT__peg_._1664.

2'-deoxymugineic acid phytosiderophore biosynthesis
- 3 S-Adenosyl-L-methionine <=> 4 H+ + 3 5-Methylthioadenosine + Nicotianamine in the cytosol. S-adenosyl-L-methionine:S-adenosyl-L-methionine 3-amino-3-carboxypropyltransferase (EC 2.5.1.43), encoded by 1624__SBML_DOT<SBML_DOT__peg_._560.

superpathway of pentose and pentitol degradation
- D-Arabinonate <=> H2O + 2-Dehydro-3-deoxy-D-xylonate in the cytosol. D-Arabinonate hydro-lyase (EC 4.2.1.5), encoded by 1624__SBML_DOT<SBML_DOT__peg_._991.

glycine betaine biosynthesis IV (from glycine)
- S-Adenosyl-homocysteine + H+ + BET => S-Adenosyl-L-methionine + Dimethylglycine in the cytosol. S-adenosyl-L-methionine:N,N-dimethylglycine N-methyltransferase (EC 2.1.1.-, 2.1.1.157, 2.1.1.161), no gene assigned.
- S-Adenosyl-homocysteine + H+ + Dimethylglycine => S-Adenosyl-L-methionine + Sarcosine in the cytosol. S-adenosyl-L-methionine:sarcosine N-methyltransferase (EC 2.1.1.-, 2.1.1.156, 2.1.1.157), no gene assigned.

superpathway of ergosterol biosynthesis I
- NADP + 2 PPi + H+ + Supraene => NADPH + 2 Farnesyldiphosphate in the cytosol. Squalene synthase (EC 2.5.1.21), no gene assigned.

L-leucine degradation I
- NAD + CoA + 4MOP => NADH + CO2 + Isovaleryl-CoA in the cytosol. 4-methyl-2-oxopentanoate:NAD+ oxidoreductase (CoA-mehtylpropanoylating) (EC 1.2.1.25), no gene assigned.

enterobacterial common antigen biosynthesis
- UDP-N-acetylglucosamine + Undecaprenylphosphate => UMP + Undecaprenyl diphospho N-acetyl-glucosamine in the cytosol. UDP-N-acetyl-D-glucosamine:undecaprenyl-phosphate N-acetyl-D-glucosamine phosphotransferase (EC 2.7.8.33), no gene assigned.

L-isoleucine degradation I
- NAD + CoA + 3MOP => NADH + CO2 + 2-Methylbutyryl-CoA in the cytosol. (S)-3-methyl-2-oxopentanoate:NAD+ 2-oxidoreductase (CoA-methylbutanoylating) (EC 1.2.1.-, 1.2.1.25), no gene assigned.